Cardiolipin Biosynthesis CL(14:0/15:0/23:0/i-24:0) (SMP0273880)

Organism: Mus musculus
Category: Metabolite Pathway / Metabolic

Description:
Cardiolipin (CL) is an important component of the inner mitochondrial membrane where it constitutes about 20% of the total lipid composition. It is essential for the optimal function of numerous enzymes that are involved in mitochondrial energy metabolism (Wikipedia). Cardiolipin biosynthesis occurs mainly in the mitochondria, but there also exists an alternative synthesis route for CDP-diacylglycerol that takes place in the endoplasmic reticulum. This second route may supplement this pathway. All membrane-localized enzymes are coloured dark green in the image. First, dihydroxyacetone phosphate (or glycerone phosphate) from glycolysis is used by the cytosolic enzyme glycerol-3-phosphate dehydrogenase [NAD(+)] to synthesize sn-glycerol 3-phosphate. Second, the mitochondrial outer membrane enzyme glycerol-3-phosphate acyltransferase esterifies an acyl-group to the sn-1 position of sn-glycerol 3-phosphate to form 1-acyl-sn-glycerol 3-phosphate (lysophosphatidic acid or LPA). Third, the enzyme 1-acyl-sn-glycerol-3-phosphate acyltransferase converts LPA into phosphatidic acid (PA or 1,2-diacyl-sn-glycerol 3-phosphate) by esterifying an acyl-group to the sn-2 position of the glycerol backbone. PA is then transferred to the inner mitochondrial membrane to continue cardiolipin synthesis. Fourth, magnesium-dependent phosphatidate cytidylyltransferase catalyzes the conversion of PA into CDP-diacylglycerol. Fifth, CDP-diacylglycerol--glycerol-3-phosphate 3-phosphatidyltransferase synthesizes phosphatidylglycerophosphate (PGP). Sixth, phosphatidylglycerophosphatase and protein-tyrosine phosphatase dephosphorylates PGP to form phosphatidylglycerol (PG). Last, cardiolipin synthase catalyzes the synthesis of cardiolipin by transferring a phosphatidyl group from a second CDP-diacylglycerol to PG. It requires a divalent metal cation cofactor.

References:
PMID 3027100, PMID 3755721, PMID 3015943, PMID 1721057, PMID 16682971, PMID 16141072